Glutathione metabolism in Arabidopsis thaliana
Subsystem of Model Exported from COBRA Toolbox (sysbiolux/ISB705MetabolicNetworkModeling), a genome-scale metabolic model of Arabidopsis thaliana. It holds 16 reactions and 33 genes.

- Isocitrate + NADP+ <-> 2-Oxoglutarate_m + CO2_m + H+_m + NADPH in the unknownCompartment5. isocitrate dehydrogenase [NADP+], putative mitochondrial (EC 1.1.1.42), encoded by ICDH [AT1G54340] or cICDH [AT1G65930] or AT5G14590.
- NADP+ + beta-D-Glucose 6-phosphate -> D-Glucono-1,5-lactone 6-phosphate + H+_c + NADPH in the unknownCompartment3. glucose-6-phosphate 1-dehydrogenase, putative / G6PD, putative (EC 1.1.1.49), encoded by G6PD4 [AT1G09420] or G6PD3 [AT1G24280] or G6PD5 [AT3G27300] or G6PD2 [AT5G13110] or G6PD1 [AT5G35790] or G6PD6 [AT5G40760].
- 2 Glutathione + NADP+ <-> H+_c + NADPH + Oxidized glutathione in the unknownCompartment3. glutathione reductase, putative (EC 1.8.1.7), encoded by GR [AT3G54660].
- NADP+ + beta-D-Glucose 6-phosphate -> D-Glucono-1,5-lactone 6-phosphate + H+_p + NADPH in the unknownCompartment6. glucose-6-phosphate 1-dehydrogenase, putative / G6PD, putative (EC 1.1.1.49), encoded by G6PD4 [AT1G09420] or G6PD3 [AT1G24280] or G6PD5 [AT3G27300] or G6PD2 [AT5G13110] or G6PD1 [AT5G35790] or G6PD6 [AT5G40760].
- Cadaverine + S-Adenosylmethioninamine -> 5'-Methylthioadenosine + Aminopropylcadaverine in the unknownCompartment3. SPDS1 (SPERMIDINE SYNTHASE 1) (EC 2.5.1.16), encoded by SPDS1 [AT1G23820] or SPDS2 [AT1G70310].
- Ribonucleoside diphosphate + Tryparedoxin -> 2'-Deoxyribonucleoside diphosphate + H2O_c + Tryparedoxin disulfide in the unknownCompartment3. R1/RNR1 (RIBONUCLEOTIDE REDUCTASE 1); ribonucleoside-diphosphate reductase (EC 1.17.4.1), encoded by RNR1 [AT2G21790] or TSO2 [AT3G27060].
- 5-Oxoproline + ATP_c + 2 H2O_c -> ADP_c + L-Glutamate_c + Orthophosphate_c in the unknownCompartment3. 5-oxoprolinase -related protein (EC 3.5.2.9), encoded by OXP1 [AT5G37830].
- ATP_c + L-Cysteine + L-Glutamate_c -> ADP_c + Orthophosphate_c + gamma-L-Glutamyl-L-cysteine in the unknownCompartment3. glutamate-cysteine ligase / gamma-glutamylcysteine synthetase (GSH1) (EC 6.3.2.2), no gene assigned.
- ATP_c + Glycine_c + gamma-L-Glutamyl-L-cysteine -> ADP_c + Glutathione + Orthophosphate_c in the unknownCompartment3. glutathione synthetase (GSH2) (EC 6.3.2.3), encoded by GSH2 [AT5G27380].
- Glutathione + H2O_c -> Cys-Gly + L-Glutamate_c in the unknownCompartment3. gamma-glutamyltranspeptidase family protein (EC 2.3.2.2), encoded by GGT1 [AT4G39640].
- Cys-Gly + H2O_c -> Glycine_c + L-Cysteine in the unknownCompartment3. peptidase M1 family protein (EC 3.4.11.1, 3.4.11.23, 3.4.13.3), encoded by LAP1 [AT2G24200] or AT4G30910 or LAP2 [AT4G30920].
- Glutathione + L-Amino acid -> (5-L-Glutamyl)-L-amino acid + Cys-Gly in the unknownCompartment3. gamma-glutamyltranspeptidase family protein (EC 2.3.2.2), encoded by GGT1 [AT4G39640].
- Glutathione + RX -> HX + R-S-Glutathione in the unknownCompartment3. glutathione S-transferase, putative (EC 2.5.1.18, 5.2.1.-), encoded by GSTF7 [AT1G02920] or GSTF5 [AT1G02940] or GSTF4 [AT1G02950] or AT1G65820 or GSTF3 [AT2G02930] or GSTU6 [AT2G29440] or GSTU4 [AT2G29460] or GSTU2 [AT2G29480] or GSTU1 [AT2G29490] or GSTF9 [AT2G30860] or GSTF8 [AT2G47730] or GSTF11 [AT3G03190] or GSTU27 [AT3G43800].
- H2O_c + R-S-Glutathione -> L-Glutamate_c + R-S-Alanylglycine in the unknownCompartment3. gamma-glutamyltranspeptidase family protein (EC 2.3.2.2), encoded by GGT1 [AT4G39640].
- R-S-Alanylglycine -> Glycine_c + R-S-Alanine in the unknownCompartment3. peptidase M1 family protein (EC 3.4.11.1, 3.4.11.23, 3.4.13.3), encoded by LAP1 [AT2G24200] or AT4G30910 or LAP2 [AT4G30920].
- Ribonucleoside diphosphate + Trypanothione -> 2'-Deoxyribonucleoside diphosphate + H2O_c + Trypanothione disulfide in the unknownCompartment3. R1/RNR1 (RIBONUCLEOTIDE REDUCTASE 1); ribonucleoside-diphosphate reductase (EC 1.17.4.1), encoded by RNR1 [AT2G21790] or TSO2 [AT3G27060].